Transport, extracellular in an organism or community that the file does not name
Subsystem of SRR9206066.asm1 (Gibbons-Lab/2021_microbiome_course_data), a genome-scale metabolic model of an organism or community that the file does not name. It holds 41 reactions and 29 genes.
The model file names no subsystems; reactions are grouped by the subsystem or pathway that their identifiers have in BiGG, VMH, KEGG or MetaCyc, so a group may be only a fragment of its pathway.

reaction | equation | compartment | EC | gene rule | PMID
ABTt: L arabinitol transport via passive diffusion | L Arabinitol [extracellular space] <-> L Arabinitol [cytosol] | several | - | - | -
ACALDt: Acetaldehyde reversible transport | Acetaldehyde [extracellular space] <-> Acetaldehyde [cytosol] | several | - | none (spontaneous) | -
ACGLUtd: Transport of N-Acetyl-L-Glutamate, Diffusion | N-Acetyl-L-glutamate [cytosol] <-> N-Acetyl-L-glutamate [extracellular space] | several | - | - | -
ALAt2r: L alanine reversible transport via proton symport | L-Alanine [extracellular space] + H+ [extracellular space] -> L-Alanine [cytosol] + H+ [cytosol] | several | - | k141_55_115 | -
ALAt4: Alanine-Sodium symporter | L-Alanine [extracellular space] + Sodium [extracellular space] -> L-Alanine [cytosol] + Sodium [cytosol] | several | - | k141_51_262 or k141_51_463 or k141_55_115 | -
ARGt2r: L arganine reversible transport via proton symport | L-Arginine [extracellular space] + H+ [extracellular space] -> L-Arginine [cytosol] + H+ [cytosol] | several | - | k141_51_463 | -
ARGt5r: ARGtiDF | L-Arginine [extracellular space] <-> L-Arginine [cytosol] | several | - | k141_51_463 | -
ASNt4: L-asparagine transport in via sodium symport | L-Asparagine [extracellular space] + Sodium [extracellular space] -> L-Asparagine [cytosol] + Sodium [cytosol] | several | - | k141_51_262 | -
BZt: Benzoate transport (diffusion) | Benzoate [extracellular space] <-> Benzoate [cytosol] | several | - | none (spontaneous) | -
CAATPS | ATP [cytosol] + 2 Calcium [cytosol] + H2O [cytosol] -> ADP [cytosol] + 2 Calcium [extracellular space] + H+ [extracellular space] + Phosphate [cytosol] | several | - | k141_43_15 | -
CO2t: CO2 transporter via diffusion | CO2 [extracellular space] <-> CO2 [cytosol] | several | - | none (spontaneous) | -
DRIBabc: Deoxyribose transport via ABC system | ATP [cytosol] + Deoxyribose [extracellular space] + H2O [cytosol] -> ADP [cytosol] + Deoxyribose [cytosol] + H+ [cytosol] + Phosphate [cytosol] | several | - | k141_51_101 | -
D_LACt2: D lactate transport via proton symport | H+ [extracellular space] + D-Lactate [extracellular space] -> H+ [cytosol] + D-Lactate [cytosol] | several | - | k141_61_56 | -
FE2t: Iron  II  transport | Fe2+ [extracellular space] -> Fe2+ [cytosol] | several | - | k141_13_32 or k141_27_104 or k141_27_192 or k141_51_122 or k141_55_122 | -
GCALDt: Glycoaldehydye reversible transport | Glycolaldehyde [extracellular space] <-> Glycolaldehyde [cytosol] | several | - | - | -
GLCt2: D-glucose transport in via proton symport | D-Glucose [extracellular space] + H+ [extracellular space] -> D-Glucose [cytosol] + H+ [cytosol] | several | - | k141_25_81 or k141_35_5 | -
GLYCLTt2r: Glycolate transport via proton symport, reversible | Glycolate [extracellular space] + H+ [extracellular space] -> Glycolate [cytosol] + H+ [cytosol] | several | - | k141_61_56 | -
GLYt2r: Glycine reversible transport via proton symport | Glycine [extracellular space] + H+ [extracellular space] -> Glycine [cytosol] + H+ [cytosol] | several | - | k141_55_115 | -
GLYt4: Glycine transport via sodium symport | Glycine [extracellular space] + Sodium [extracellular space] -> Glycine [cytosol] + Sodium [cytosol] | several | - | k141_51_262 | -
GUAt: Guanine transport | Guanine [extracellular space] <-> Guanine [cytosol] | several | - | k141_39_34 | -
H2Ot: H2O transport via diffusion | H2O [extracellular space] <-> H2O [cytosol] | several | - | k141_38_272 (can also be spontaneous) | -
Kt2r: Potassium reversible transport  via proton symport | H+ [extracellular space] + Potassium [extracellular space] -> H+ [cytosol] + Potassium [cytosol] | several | - | k141_27_213 or k141_61_48 | -
LCTSt: Lactose transport via proton symport | H+ [extracellular space] + Lactose [extracellular space] -> H+ [cytosol] + Lactose [cytosol] | several | - | - | -
LYSt5r: LYStiDF | L-Lysine [extracellular space] <-> L-Lysine [cytosol] | several | - | k141_51_463 | -
L_LACt2r: L lactate reversible transport via proton symport | H+ [extracellular space] + L-Lactate [extracellular space] -> H+ [cytosol] + L-Lactate [cytosol] | several | - | k141_61_56 | -
MANt2: D mannose transport in via proton symport | H+ [extracellular space] + D-Mannose [extracellular space] -> H+ [cytosol] + D-Mannose [cytosol] | several | - | k141_22_220 or k141_38_165 or k141_40_2 or k141_43_51 | -
NAt3_1: Sodium proton antiporter  HNA is 11 | H+ [extracellular space] + Sodium [cytosol] -> H+ [cytosol] + Sodium [extracellular space] | several | - | k141_27_111 or k141_27_158 or k141_39_142 or k141_51_635 | -
NCAMUP: Nicotinamide acid uptake | Nicotinamide [extracellular space] <-> Nicotinamide [cytosol] | several | - | - | -
NOt: NO transport (diffusion) | Nitric oxide [extracellular space] <-> Nitric oxide [cytosol] | several | - | - | -
OCDCEAt: Octadecenoate  n C181  transport in via uniport | Octadecenoate (n-C18:1) [extracellular space] <-> Octadecenoate (n-C18:1) [cytosol] | several | - | - | -
PACALDt: Phenylacetaldehyde transport  extracellular | Phenylacetaldehyde [cytosol] <-> Phenylacetaldehyde [extracellular space] | several | - | - | -
PHEMEt: Heme transport | Protoheme [extracellular space] <-> Protoheme [cytosol] | several | - | - | -
PROt2r: L proline reversible transport via proton symport | H+ [extracellular space] + L-Proline [extracellular space] -> H+ [cytosol] + L-Proline [cytosol] | several | - | k141_38_272 | -
SPMDt3i: Spermidine transport in via proton antiport | H+ [extracellular space] + Spermidine [cytosol] -> H+ [cytosol] + Spermidine [extracellular space] | several | - | - | -
SUCCt2r: Succinate transport via proton symport | H+ [extracellular space] + Succinate [extracellular space] -> H+ [cytosol] + Succinate [cytosol] | several | - | k141_29_15 | -
THYMt: Thymine reversible transport via facilated diffusion | Thymine [extracellular space] <-> Thymine [cytosol] | several | - | k141_39_34 | -
URAt: Uracil transport via facilated diffusion | Uracil [extracellular space] <-> Uracil [cytosol] | several | - | k141_22_53 or k141_39_34 | -
UREAt: Urea transport via facilitate diffusion | Urea [extracellular space] <-> Urea [cytosol] | several | - | k141_25_338 | -
XYLt: D xylose reversible transport | D-Xylose [extracellular space] <-> D-Xylose [cytosol] | several | - | k141_22_220 or k141_51_624 | -
ORNt: Ornithine transport via diffusion | Ornithine [extracellular space] <-> Ornithine [cytosol] | several | - | k141_51_463 | -
PTRCORNt7: Putrescine/ornithine antiporter | Ornithine [cytosol] + Putrescine [extracellular space] <-> Ornithine [extracellular space] + Putrescine [cytosol] | several | - | - | -

Genes: k141_55_115, k141_51_262, k141_51_463, k141_43_15, k141_51_101, k141_61_56, k141_13_32, k141_27_104, k141_27_192, k141_51_122, k141_55_122, k141_25_81, k141_35_5, k141_39_34, k141_38_272, k141_27_213, k141_61_48, k141_22_220, k141_38_165, k141_40_2, k141_43_51, k141_27_111, k141_27_158, k141_39_142, k141_51_635, k141_29_15, k141_22_53, k141_25_338, k141_51_624